# Streptomycin biosynthesis - Bacillus cereus AH820
KEGG pathway bcu00521
Organism: Bacillus cereus AH820 (Prokaryotes > Bacteria > Bacilli > Bacillus)
Genes are placed on KEGG's reference pathway by orthology. The organism may not use every step.
Class: Metabolism > Biosynthesis of other secondary metabolites

Streptomycin is an aminocyclitol-aminoglycoside antibiotic produced by Streptomyces griseus. Streptomycin consists of aminocyclitol (streptidine), 6-deoxyhexose (streptose), and N-methyl-L-glucosamine moieties, which are formed by independent biosynthetic pathways. All of the moieties are derived from D-glucose. The streptidine moiety is synthesized via myo-inositol, which is then oxidized at C-1 and transaminated to give scyllo-inosamine. After phosphorylation, the compound is transamidinated by arginine. The same procedure is repeated at the C-3 position. The streptose moiety is made from D-glucose via a dTDP-glucose pathway. The exact biosynthetic route for the N-methyl-L-glucosamine moiety is unknown, though the biosynthetic gene cluster have been proposed.

dTDP-L-Rha biosynthesis, Glc-1P => dTDP-L-Rha (module M00793, complete in this genome):
(1) D-Glucose 1-phosphate => dTDP-glucose. dTTP + D-Glucose 1-phosphate <=> Diphosphate + dTDP-glucose (R02328, EC 2.7.7.24). Catalysed by glucose-1-phosphate thymidylyltransferase: BCAH820_1296.
(2) dTDP-glucose => dTDP-4-oxo-6-deoxy-D-glucose. dTDP-glucose <=> dTDP-4-oxo-6-deoxy-D-glucose + H2O (R06513, EC 4.2.1.46). Catalysed by dTDP-glucose 4,6-dehydratase: rfbB (BCAH820_1298).
(3) dTDP-4-oxo-6-deoxy-D-glucose <=> dTDP-4-dehydro-beta-L-rhamnose (R06514, EC 5.1.3.13). Catalysed by dTDP-4-dehydrorhamnose 3,5-epimerase: rfbC (BCAH820_1297).
(4) dTDP-4-dehydro-beta-L-rhamnose => dTDP-L-rhamnose. dTDP-L-rhamnose + NADP+ <=> dTDP-4-dehydro-beta-L-rhamnose + NADPH + H+ (R02777, EC 1.1.1.133). Catalysed by dTDP-4-dehydrorhamnose reductase: rfbD (BCAH820_1299).

Further reactions:
* D-Glucose 1-phosphate <=> D-Glucose 6-phosphate (R08639, EC 5.4.2.2). Catalysed by phosphoglucomutase: BCAH820_5030.
* 1D-myo-Inositol 3-phosphate => myo-Inositol. 1D-myo-Inositol 3-phosphate + H2O <=> myo-Inositol + Orthophosphate (R01187, EC 3.1.3.25). Catalysed by myo-inositol-1(or 4)-monophosphatase: BCAH820_3973.
* myo-Inositol => 2,4,6/3,5-Pentahydroxycyclohexanone. myo-Inositol + NAD+ <=> 2,4,6/3,5-Pentahydroxycyclohexanone + NADH + H+ (R01183, EC 1.1.1.18). Catalysed by myo-inositol 2-dehydrogenase / D-chiro-inositol 1-dehydrogenase: BCAH820_2526.
* D-Glucose => D-Glucose 6-phosphate. ATP + D-Glucose <=> ADP + D-Glucose 6-phosphate (R00299, EC 2.7.1.2). Catalysed by glucokinase: glcK (BCAH820_4283).

Compounds on the reference map, across all species:
D-Glucose; D-Glucose 6-phosphate; D-Glucose 1-phosphate; myo-Inositol; Streptomycin; dTDP-4-dehydro-beta-L-rhamnose; 2,4,6/3,5-Pentahydroxycyclohexanone; dTDP-glucose; Streptidine 6-phosphate; Streptomycin 6-phosphate; 1-Amino-1-deoxy-scyllo-inositol; Dihydrostreptomycin 6-phosphate; 1-Amino-1-deoxy-scyllo-inositol 4-phosphate; 1-Guanidino-1-deoxy-scyllo-inositol 4-phosphate; 1D-1-Guanidino-3-amino-1,3-dideoxy-scyllo-inositol; dTDP-L-rhamnose; dTDP-L-dihydrostreptose; 1D-myo-Inositol 3-phosphate; 1-Guanidino-1-deoxy-scyllo-inositol; 1D-1-Guanidino-1-deoxy-3-dehydro-scyllo-inositol; O-(1->4)-alpha-L-Dihydrostreptosyl-streptidine 6-phosphate; NDP-N-methyl-L-glucosamine; N1-Amidinostreptamine 6-phosphate; dTDP-4-oxo-6-deoxy-D-glucose

Modules complete in this genome:
* dTDP-L-Rha biosynthesis, Glc-1P => dTDP-L-Rha (M00793)

Drugs:
* Streptomycin (INN)

Related pathways:
* Polyketide sugar unit biosynthesis
